Xenobiotics metabolism in Salmonella enterica subsp enterica serovar Mississippi str 2010K 1406
Subsystem of AGORA2 Salmonella enterica subsp enterica serovar Mississippi str 2010K 1406, a genome-scale metabolic model of Salmonella enterica subsp enterica serovar Mississippi str 2010K 1406, version 2.01. It holds 47 reactions and 39 genes.

1. alcophosphamide:NAD+ oxidoreductase (APOR)
   Aldophosphamide + H+ + NADH ⇌ Alcophosphamide + NAD+  (cytosol)
   Genes: WP_000152557.1 or B389_RS0104850 or B389_RS0100070 or B389_RS0107545 or WP_000864929.1

2. 2-carboxybenzaldehyde dehydrogenase (CBZALDDH)
   H2O + NAD+ + o-Formylbenzoic acid ⇌ 2 H+ + NADH + Phthalate  (cytosol)
   Genes: B389_RS0106555 or WP_000799938.1 or WP_001289141.1

3. 2-Hydroxy-6-oxo-6-(2-carboxyphenyl)-hexa-2,4-dienoate hydrolase (HOHDNTH)
   2-Hydroxy-6-oxo-6-(2-carboxyphenyl)-hexa-2,4-dienoate + H2O ⇌ H+ + 2-Oxopent-4-enoate + Phthalate  (cytosol)
   Genes: B389_RS0111700

4. 2-Hydroxy-6-oxo-(2-aminophenyl)-hexa-2,4-dienoate benzoylhydrolase (HOAPHDBH)
   2-Hydroxy-6-oxo-(2-aminophenyl)-hexa-2,4-dienoate + H2O ⇌ anthranilate + H+ + 2-Oxopent-4-enoate  (cytosol)
   Genes: B389_RS0111700

5. 2-Hydroxy-6-oxo-octa-2,4-dienoate acylhydrolase (HOODAH)
   2-Hydroxy-6-oxo-octa-2,4-dienoate + H2O ⇌ H+ + 2-Oxopent-4-enoate + Propionate  (cytosol)
   Genes: B389_RS0111700

6. 2-chloro-2,5-dihydro-5-oxofuran-2-acetate lyase (CDHOFAL)
   H+ + 2,3,5-Trichloro-cis,cis-muconate ⇌ Hydrochloric Acid + 2,5-Dichloro-carboxymethylenebut-2-en-4-olide  (cytosol)
   Genes: WP_001129708.1

7. 3-Chloro-cis,cis-muconate cycloisomerisation (CLMCI)
   3-Chloro-cis,cis-muconate + H+ ⇌ Hydrochloric Acid + 4-Carboxymethylenebut-2-en-4-olide  (cytosol)
   Genes: WP_001129708.1

8. 2,5-Dichloro-cis,cis-muconate synthase (DCMS)
   Hydrochloric Acid + trans-2-Chlorodienelactone ⇌ 2,5-Dichloro-cis,cis-muconate + H+  (cytosol)
   Genes: WP_001129708.1

9. Dichloromethane chloride-lyase (chloride-hydrolysing) (DCMTHCL)
   Dichloromethane + H2O ⇌ 2 Hydrochloric Acid + formaldehyde  (cytosol)
   Genes: B389_RS0114310 or WP_000281718.1 or B389_RS0115410

10. formaldehyde:NAD+ oxidoreductase (mycothiol-formylating) (FALDOR)
   formaldehyde + Mycothiol + NAD+ ⇌ H+ + NADH + S-Formylmycothiol  (cytosol)
   Genes: WP_001289141.1 or B389_RS0106555 or WP_000799938.1

11. Cyclohexylamine:oxygen oxidoreductase (deaminating) (CHAOR)
   Cyclohexylamine + H2O + O2 → Cyclohexanone + Hydrogen peroxide + Ammonium  (cytosol)
   Genes: B389_RS0107410 or WP_000989170.1

12. cyclohexane-1,2-dione acylhydrolase (decyclizing) (CHDAH)
   6-Oxohexanoate + H+ ⇌ Cyclohexan-1,2-dione + H2O  (cytosol)
   Genes: B389_RS0114750

13. Cyanohydrin benzaldehyde-lyase (CHNZALDL)
   Cyanohydrin ⇌ hydrogen cyanide + Ketone  (cytosol)
   Genes: WP_001186145.1

14. cis-2-Chloro-4-carboxymethylenebut-2-en-1,4-olide cis-trans-isomerase (CLCMBCT)
   cis-2-Chlorodienelactone ⇌ trans-2-Chlorodienelactone  (cytosol)
   Genes: B389_RS0114745

15. cis-3-Chloro-2-propene-1-ol:NAD+ oxidoreductase (CLPOR)
   cis-3-Chloro-2-propene-1-ol + NAD+ ⇌ cis-3-Chloroallyl aldehyde + H+ + NADH  (cytosol)
   Genes: B389_RS0107545 or WP_000864929.1 or WP_000152557.1 or B389_RS0100070 or B389_RS0104850

16. Malonyl-CoA:3,4-dichloroaniline N-malonyltransferase (DCAMT)
   3,4-Dichloroaniline + Malonyl-CoA ⇌ N-(3,4-Dichlorophenyl)-malonamate + CoA  (cytosol)
   Genes: B389_RS0104930 or WP_001134645.1

17. 5,6-dihydro-5-fluorouracil amidohydrolase (DHFUAH)
   5,6-Dihydro-5-fluorouracil + H2O ⇌ alpha-Fluoro-beta-ureidopropionic acid + H+  (cytosol)
   Genes: B389_RS0102310

18. 5-deoxy-5-fluorocytidine aminohydrolase (DOFCAH)
   5-Deoxy-5-fluorocytidine + H2O + H+ ⇌ 5-Deoxy-5-fluorouridine + Ammonium  (cytosol)
   Genes: B389_RS0120275

19. N-Formimino-L-aspartate iminohydrolase (FASPIH)
   H2O + N-Formimino-L-aspartate ⇌ N-Formyl-L-aspartate + Ammonium  (cytosol)
   Genes: B389_RS0120340

20. ATP:5-fluorodeoxyuridine 5-phosphotransferase (FDOUPT)
   5-Fluorodeoxyuridine + ATP ⇌ 5-Fluorodeoxyuridine monophosphate + ADP  (cytosol)
   Genes: WP_001173659.1

21. 5-fluoromuconolactone lyase (decyclizing) (FMLL)
   2-Fluoro-cis,cis-muconate + H+ ⇌ 5-Fluoromuconolactone  (cytosol)
   Genes: WP_001129708.1

22. ATP:5-fluorouridine 5-phosphotransferase (FUDNPT)
   5-Fluorouridine + ATP ⇌ 5-Fluorouridine monophosphate + ADP  (cytosol)
   Genes: B389_RS0108815 or WP_000806782.1

23. 5-fluorouridine monophosphate:diphosphate phospho-alpha-D-ribosyl-transferase (FUMNPRT)
   5-Fluorouracil + H+ + 5-Phospho-alpha-D-ribose 1-diphosphate ⇌ 5-Fluorouridine monophosphate + Diphosphate  (cytosol)
   Genes: B389_RS0105585 or WP_000334205.1

24. ATP:guanidinoethyyl-methyl-phosphate phosphotransferase (GEMPPT)
   ATP + Guanidinoethyl methyl phosphate ⇌ ADP + H+ + N-Phosphoguanidinoethyl methyl phosphate  (cytosol)
   Genes: WP_000529555.1 or B389_RS0102435

25. Trichloroethanol:NAD+ Oxidoreductase (HMR_7038), EC 1.1.1.1
   Chloral Hydrate + H+ + NADH → Trichloroethanol + H2O + NAD+  (cytosol)
   Genes: B389_RS0107545 or WP_000864929.1 or B389_RS0104850 or B389_RS0100070 or WP_000152557.1

26. 4-Hydroxymethylsalicylaldehyde: NAD+ Oxidoreductase (HMSALDOR)
   2-Hydroxy-4-hydroxymethyl-benzaldehyde + H2O + NAD+ ⇌ 4-Hydroxymethylsalicylate + 2 H+ + NADH  (cytosol)
   Genes: WP_001289141.1 or B389_RS0106555 or WP_000799938.1

27. 1-Hydroxy-2-naphthaldehyde: NAD+ Oxidoreductase (HNALDOR)
   1-Hydroxy-2-naphthaldehyde + H2O + NAD+ ⇌ 1-Hydroxy-2-naphthoate + 2 H+ + NADH  (cytosol)
   Genes: WP_001289141.1 or B389_RS0106555 or WP_000799938.1

28. 2-hydroxy-6-oxocyclohexane-1-carbonyl-CoA hydrolase (decyclizing) (HOCHCCOAH)
   6-Oxo-2-hydroxycyclohexane-1-carboxyl-CoA + H2O ⇌ 3-Hydroxypimelyl-CoA + H+  (cytosol)
   Genes: WP_000425493.1 or B389_RS0114840

29. 6-oxocyclohex-1-ene-1-carbonyl-CoA hydrolase (decyclizing) (OCHCCOAH)
   6-Ketoxycyclohex-1-ene-1-carboxyl-CoA + 2 H2O ⇌ 3-Hydroxypimelyl-CoA + H+  (cytosol)
   Genes: B389_RS0111700

30. 4-hydroxy-5-phenyltetrahydro-1,3-oxazin-2-one:NAD+ oxidoreductase (HPTHOOR)
   4-Hydroxy-5-phenyltetrahydro-1,3-oxazin-2-one + NAD+ ⇌ 5-Phenyl-1,3-oxazinane-2,4-dione + H+ + NADH  (cytosol)
   Genes: B389_RS0104850 or B389_RS0100070 or WP_000152557.1 or B389_RS0107545 or WP_000864929.1

31. 3-Isopropylbut-3-enoyl-CoA thioesterase (IPBET)
   3-Isopropylbut-3-enoyl-CoA + H2O ⇌ 3-Isopropylbut-3-enoic acid + CoA + 2 H+  (cytosol)
   Genes: WP_000425493.1 or B389_RS0114840

32. 4-Isopropenyl-2-oxy-cyclohexanecarboxyl-CoA Hydrolase (IPOCHCCOAH)
   4-Isopropenyl-2-ketocyclohexane-1-carboxyl-CoA + H2O ⇌ 3-Isopropenylpimelyl-CoA + H+  (cytosol)
   Genes: B389_RS0111700

33. 2-Ketocyclohexane-1-carboxyl-CoA Hydrolase (KCHCCOAH)
   2-Oxocyclohexane-1-carbonyl-CoA + H2O ⇌ 2 H+ + Pimeloyl-CoA  (cytosol)
   Genes: WP_000425493.1 or B389_RS0114840

34. ATP:5-methyldeoxycytidine-5-phosphate phosphotransferase (MDOCPPT)
   ATP + Deoxy-5-methylcytidylate ⇌ 5-Methyldeoxycytidine diphosphate + ADP  (cytosol)
   Genes: WP_000224567.1

35. 3-Methylsalicylaldehyde: NAD+ Oxidoreductase (MSALDOR)
   H2O + 2-Hydroxy-3-methylbenzaldehyde + NAD+ ⇌ 3-Methylsalicylate + 2 H+ + NADH  (cytosol)
   Genes: B389_RS0106555 or WP_000799938.1 or WP_001289141.1

36. 1-Naphthaldehyde: NAD+ Oxidoreductase (NPTHALDOR)
   1-Naphthaldehyde + H2O + NAD+ ⇌ alpha-Naphthoic acid + 2 H+ + NADH  (cytosol)
   Genes: WP_001289141.1 or WP_000799938.1 or B389_RS0106555

37. 2-Naphthaldehyde: NAD+ Oxidoreductase (NPTHLTOR)
   2-Naphthaldehyde + H2O + NAD+ ⇌ beta-Naphthoic acid + 2 H+ + NADH  (cytosol)
   Genes: B389_RS0106555 or WP_000799938.1 or WP_001289141.1

38. 6-Oxo-2-hydroxy-7-(4-chlorophenyl)-3,8,8-trichloroocta-2E,4E,7E-trienoate hydrolase (OHTCOTH)
   6-Oxo-2-hydroxy-7-(4-chlorophenyl)-3,8,8-trichloroocta-2E,4E,7E- trienoate + H2O ⇌ 2-(4-Chlorophenyl)-3,3-dichloropropenoate + H+ + 2-Hydroxy-3-chloropenta-2,4-dienoate  (cytosol)
   Genes: B389_RS0111700

39. Penicillin hydrolase (PCNH)
   H2O + Penicillin ⇌ H+ + Penicilloic acid  (cytosol)
   Genes: B389_RS0102310

40. Penicillin G Hydrolase (PNCLNH)
   H2O + Penicillin G → Benzylpenicilloic acid + H+  (cytosol)
   Genes: B389_RS0102310

41. Paraoxon Hydrolase (POXNH)
   H2O + Paraoxon ⇌ 4-nitrophenolate + Diethylphosphoric acid + H+  (cytosol)
   Genes: B389_RS0111350 or WP_001637082.1

42. Parathion Hydrolase (PTHNH)
   H2O + Parathion ⇌ 4-nitrophenolate + Diethylthiophosphoric acid + H+  (cytosol)
   Genes: B389_RS0111350 or WP_001637082.1

43. 2-phenyl-1,3-propanediol monocarbamate:NAD+ oxidoreductase (PPDMCOR)
   2-Phenyl-1,3-propanediol monocarbamate + NAD+ ⇌ 3-Carbamoyl-2-phenylpropionaldehyde + H+ + NADH  (cytosol)
   Genes: WP_000864929.1 or B389_RS0107545 or B389_RS0104850 or B389_RS0100070 or WP_000152557.1

44. Styrene-oxide isomerase (SOI)
   Styrene oxide ⇌ phenylacetaldehyde  (cytosol)
   Genes: WP_000558991.1

45. trans-3-Chloro-2-propene-1-ol:NAD+ oxidoreductase (TCLPOR)
   NAD+ + trans-3-Chloro-2-propene-1-ol ⇌ H+ + NADH + trans-3-Chloroallyl aldehyde  (cytosol)
   Genes: WP_000152557.1 or B389_RS0100070 or B389_RS0104850 or B389_RS0107545 or WP_000864929.1

46. 6-thioinosine 5-monophosphate:NAD+ oxidoreductase (TIMNPOR)
   6-Thioinosine 5-monophosphate + H2O + NAD+ ⇌ 6-Thioxanthine 5-monophosphate + H+ + NADH  (cytosol)
   Genes: WP_000944174.1

47. ATP:viomycin O-phosphotransferase (VMCNPT)
   ATP + Viomycin ⇌ ADP + H+ + O-Phosphoviomycin  (cytosol)
   Genes: WP_000002902.1 or B389_RS0117970

Genes: WP_000152557.1, B389_RS0104850, B389_RS0100070, B389_RS0107545, WP_000864929.1, B389_RS0106555, WP_000799938.1, WP_001289141.1, WP_001129708.1, B389_RS0107410, WP_000989170.1, B389_RS0114750, WP_001186145.1, B389_RS0114745, B389_RS0104930, WP_001134645.1, B389_RS0114310, WP_000281718.1, B389_RS0115410, B389_RS0102310, B389_RS0120275, B389_RS0120340, WP_001173659.1, B389_RS0108815, WP_000806782.1, B389_RS0105585, WP_000334205.1, WP_000529555.1, B389_RS0102435, B389_RS0111700, WP_000425493.1, B389_RS0114840, WP_000224567.1, B389_RS0111350, WP_001637082.1, WP_000558991.1, WP_000944174.1, WP_000002902.1, B389_RS0117970